Klebsiella_variicola_Metacyc (JunGeng/Microbiota-D3): reductive acetyl coenzyme A pathway I (homoacetogenic bacteria)
Organism: Klebsiella variicola
3 reactions and 2 genes.

- (-)CH2H4folate + NADH + H+ -> 5-METHYL-THF-GLU-N + NAD+ in the system. 5,10-methylenetetrahydrofolate reductase;methylene tetrahydrofolate reductase (EC 1.5.1.20), encoded by WP_008807863.1.
- (-)CH2H4folate + NADP+ <-> 5-10-METHENYL-THF-GLU-N + NADPH in the system. NADP-dependent methylene tetrahydrofolate dehydrogenase;NADP+-dependent methylenetetrahydrofolate dehydrogenase;NADP-dependent methylenetetrahydrofolate dehydrogenase;5,10-methylenetetrahydrofolate:NADP+ oxidoreductase (EC 1.5.1.5), encoded by WP_004143017.1.
- 5-10-METHENYL-THF-GLU-N + H2O <-> FORMYL-THF-GLU-N + H+ in the system. methenyl tetrahydrofolate cyclohydrolase;methenyltetrahydrofolate cyclohydrolase;5,10-methenyltetrahydrofolate 5-hydrolase (decyclizing);5,10-methenyl-tetrahydropteroyl-[gamma-Glu] 5-hydrolase (decyclizing) (EC 3.5.4.9), encoded by WP_004143017.1.